One subsystem of AGORA2 Staphylococcus aureus subsp aureus 21333, a genome-scale metabolic model of Staphylococcus aureus subsp aureus 21333, version 2.01: 20 reactions and 19 genes.

- ATP + 2-deoxy-D-ribose -> 2-deoxy-D-ribose 5-phosphate(2-) + ADP + H+ in the cytosol. Deoxyribokinase (EC 2.7.1.15), encoded by SA21333_RS12330.
- 2-deoxy-D-ribose 5-phosphate(2-) <-> Acetaldehyde + Glyceraldehyde 3-phosphate in the cytosol. 2-Deoxy-D-ribose-5-phosphate acetaldehyde-lyase (EC 4.1.2.4), encoded by SA21333_RS06325 or SA21333_RS14910.
- Glyceraldehyde 3-phosphate + Sedoheptulose 7-phosphate <-> D-Erythrose 4-phosphate + D-Fructose 6-phosphate in the cytosol. Transaldolase (EC 2.2.1.2), encoded by 904767.3.324_41.peg.
- Sedoheptulose 1,7-bisphosphate <-> Dihydroxyacetone phosphate + D-Erythrose 4-phosphate in the cytosol. Sedoheptulose 1,7-bisphosphate D-glyceraldehyde-3-phosphate-lyase (EC 4.1.2.13), encoded by SA21333_RS07110 or SA21333_RS12750.
- D-Erythrose 4-phosphate + D-xylulose 5-phosphate(2-) <-> D-Fructose 6-phosphate + Glyceraldehyde 3-phosphate in the cytosol. Transketolase (EC 2.2.1.1), encoded by 904767.3.48_42.peg.
- alpha-D-Ribose 5-phosphate + D-xylulose 5-phosphate(2-) <-> Glyceraldehyde 3-phosphate + Sedoheptulose 7-phosphate in the cytosol. Transketolase (EC 2.2.1.1), encoded by 904767.3.48_42.peg.
- ATP + Sedoheptulose 7-phosphate -> ADP + H+ + Sedoheptulose 1,7-bisphosphate in the cytosol. ATPSedoheptulose 7-phosphate 1-phosphotransferase (EC 2.7.1.11), encoded by SA21333_RS05345.
- 2-Deoxy-D-ribose 1-phosphate <-> 2-deoxy-D-ribose 5-phosphate(2-) in the cytosol. 2-Deoxy-D-Ribose 1-Phosphate 1, 5-Phosphomutase Ec:5.4.2.7, encoded by SA21333_RS14905.
- D-Glucose 6-phosphate + NADP+ -> 6-phospho-D-glucono-1,5-lactone + H+ + NADPH in the cytosol. glucose 6-phosphate dehydrogenase, encoded by SA21333_RS15295.
- 6-phospho-D-glucono-1,5-lactone + H2O -> 6-Phospho-D-gluconate + H+ in the cytosol. 6-Phosphogluconolactonase (EC 3.1.1.31), encoded by 904767.3.660_32.peg.
- 6-Phospho-D-gluconate + NADP+ -> CO2 + NADPH + D-ribulose 5-phosphate(2-) in the cytosol. Phosphogluconate Dehydrogenase (EC 1.1.1.351, 1.1.1.44), encoded by 904767.3.2231_18.peg.
- D-ribulose 5-phosphate(2-) <-> D-xylulose 5-phosphate(2-) in the cytosol. Ribulose 5-Phosphate 3-Epimerase (EC 5.1.3.1), encoded by SA21333_RS04995.
- alpha-D-Ribose 5-phosphate <-> D-ribulose 5-phosphate(2-) in the cytosol. Ribose-5-Phosphate Isomerase (EC 5.3.1.6), encoded by SA21333_RS08900.
- ATP + D-gluconate -> 6-Phospho-D-gluconate + ADP + H+ in the cytosol. gluconokinase (EC 2.7.1.12), encoded by SA21333_RS06255.
- alpha-D-Ribose 1-phosphate <-> alpha-D-Ribose 5-phosphate in the cytosol. Phosphopentomutase (EC 5.4.2.-, 5.4.2.2, 5.4.2.7), encoded by SA21333_RS14905.
- ATP + alpha-D-Ribose 5-phosphate <-> AMP + H+ + 5-Phospho-alpha-D-ribose 1-diphosphate in the cytosol. Phosphoribosylpyrophosphate Synthetase (EC 2.7.6.1), encoded by SA21333_RS09765.
- ATP + D-ribose -> ADP + H+ + alpha-D-Ribose 5-phosphate in the cytosol. Ribokinase (EC 2.7.1.15), encoded by SA21333_RS12330.
- ATP + D-ribulose -> ADP + H+ + D-ribulose 5-phosphate(2-) in the cytosol. D-Ribulokinase (EC 2.7.1.47), encoded by SA21333_RS10485.
- ATP + L-Ribulose -> ADP + H+ + L-Ribulose 5-phosphate in the cytosol. L-ribulokinase (L-ribulose) (EC 2.7.1.16), encoded by SA21333_RS10485.
- NAD+ + xylitol <-> H+ + NADH + D-xylulose in the cytosol. Xylitol Dehydrogenase (D-Xyulose-Forming) (EC 1.1.1.9), encoded by SA21333_RS12410 or SA21333_RS12390.

Subsystem: Pentose phosphate pathway